iCN718 strain model 470.1405: TCA cycle
Organism: Acinetobacter baumannii strain 470.1405
11 reactions and 17 genes.

- Acetyl-CoA + H2O + Oxaloacetate -> Citrate + CoA + H+ in the cytosol. Citrate synthase (EC 2.3.3.1, 2.3.3.16, 2.3.3.3), encoded by ABAYE0773.
- Citrate <-> Isocitrate in the cytosol. Aconitate hydratase (EC 4.2.1.3), encoded by ABAYE1432 or ABAYE3228 or ABAYE3791.
- Isocitrate + NADP+ -> 2-Oxoglutarate + CO2 + NADPH in the cytosol. Isocitrate dehydrogenase (NADP) (EC 1.1.1.42), encoded by ABAYE0980 or ABAYE0982.
- 2-Oxoglutarate + H+ + Lipoamide C8H15NOS2 -> CO2 + S Succinyldihydrolipoamide C12H20NO4S2 in the cytosol. Oxoglutarate dehydrogenase (lipoamide) (EC 1.2.4.2), encoded by ABAYE0780.
- CoA + S Succinyldihydrolipoamide C12H20NO4S2 -> Dihydrolipoamide C8H17NOS2 + Succinyl-CoA in the cytosol. Oxoglutarate dehydrogenase (dihydrolipoamide S-succinyltransferase) (EC 2.3.1.61), encoded by ABAYE0781.
- ATP C10H12N5O13P3 + CoA + Succinate <-> ADP C10H12N5O10P2 + Phosphate + Succinyl-CoA in the cytosol. Succinyl-CoA synthetase (ADP-forming) (EC 6.2.1.5), encoded by ABAYE0783 and ABAYE0784.
- FAD + Succinate -> FADH2 + Fumarate in the cytosol. Succinate dehydrogenase (EC 1.3.5.1), encoded by ABAYE0774 and ABAYE0775 and ABAYE0776 and sdhB.
- Fumarate + Menaquinol 8 -> Menaquinone 8 + Succinate in the cytosol. Fumarate reductase, encoded by ABAYE0774 and ABAYE0775 and ABAYE0776 and sdhB.
- 2-Demethylmenaquinol 8 + Fumarate -> 2-Demethylmenaquinone 8 + Succinate in the cytosol. Fumarate reductase (EC 1.3.99.1), encoded by ABAYE0774 and ABAYE0775 and ABAYE0776 and sdhB.
- Fumarate + H2O <-> L-Malate in the cytosol. Fumarase (EC 4.2.1.2), encoded by ABAYE1563 or ABAYE3284.
- L-Malate + NAD+ <-> H+ + NADH + Oxaloacetate in the cytosol. Malate dehydrogenase (EC 1.1.1.299, 1.1.1.37), encoded by ABAYE0465.

Genes: ABAYE0773, ABAYE1432, ABAYE3228, ABAYE3791, ABAYE0980, ABAYE0982, ABAYE0780, ABAYE0781, ABAYE0783, ABAYE0784, ABAYE0774, ABAYE0775, ABAYE0776, sdhB, ABAYE1563, ABAYE3284, ABAYE0465